# Nitrogen cycle - Methylocystis bryophila
KEGG pathway mbry01310
Organism: Methylocystis bryophila (Prokaryotes > Bacteria > Alphaproteobacteria > Methylocystis)
Genes are placed on KEGG's reference pathway by orthology. The organism may not use every step.
Class: Pathway map

Assimilatory nitrate reduction, nitrate => ammonia (module M00531, complete in this genome):
Step 1: Nitrate => Nitrite. Nitrite + Acceptor + H2O <=> Nitrate + Reduced acceptor (R00798, EC 1.7.99.-). Catalysed by assimilatory nitrate reductase catalytic subunit: B1812_15930.
Step 2: Nitrite => Ammonia. Ammonia + 3 NAD+ + 2 H2O <=> Nitrite + 3 NADH + 3 H+ (R00787, EC 1.7.1.4). Catalysed by nitrite reductase [NAD(P)H] small subunit: B1812_15935; nitrite reductase [NAD(P)H] large subunit: B1812_15940. Alternatively: Ammonia + 3 NADP+ + 2 H2O <=> Nitrite + 3 NADPH + 3 H+ (R00789, EC 1.7.1.4). Catalysed by nitrite reductase [NAD(P)H] small subunit: B1812_15935; nitrite reductase [NAD(P)H] large subunit: B1812_15940.

Further reactions:
  Nitrogen => Ammonia. 16 ATP + Nitrogen + 8 Reduced ferredoxin + 8 H+ + 16 H2O <=> 16 Orthophosphate + 16 ADP + 8 Oxidized ferredoxin + 2 Ammonia + Hydrogen (R05185, EC 1.18.6.1). Catalysed by nitrogenase molybdenum-iron protein alpha chain: B1812_08120; nitrogenase iron protein NifH: B1812_06620, B1812_07920, B1812_08125; nitrogenase molybdenum-iron protein beta chain: B1812_08115.
  Nitrogen => Ammonia. 12 Reduced ferredoxin + 12 H+ + Nitrogen + 40 ATP + 40 H2O <=> 12 Oxidized ferredoxin + 3 Hydrogen + 2 Ammonia + 40 ADP + 40 Orthophosphate (R12084, EC 1.18.6.2). Catalysed by vanadium-dependent nitrogenase alpha chain: B1812_06630; vanadium-dependent nitrogenase beta chain: B1812_06640; vanadium nitrogenase delta subunit: B1812_06635.
  Ammonia => Hydroxylamine. Ammonia + Oxygen + Ubiquinol <=> Hydroxylamine + H2O + Ubiquinone (R00148, EC 1.14.99.39). Catalysed by methane/ammonia monooxygenase subunit B: B1812_00560, B1812_13470, B1812_14780, B1812_18685; methane/ammonia monooxygenase subunit C: B1812_00555, B1812_06380, B1812_12550, B1812_13455, B1812_14770, B1812_18675.

Modules complete in this genome:
  Assimilatory nitrate reduction, nitrate => ammonia (M00531)
  Nitrogen fixation, nitrogen => ammonia (M00175)
